One subsystem of allOutput (diCenzo-GC/S_meliloti_pSymA_swapping), a genome-scale metabolic model of an organism or community that the file does not name: 18 reactions and 8 genes.
The model file names no subsystems; reactions are grouped by the subsystem or pathway that their identifiers have in BiGG, VMH, KEGG or MetaCyc, so a group may be only a fragment of its pathway.

reaction | equation | compartment | EC | gene rule | PMID
sedoheptulose 7-phosphate isomerase | Sedoheptulose7-phosphate => D-Glycero-D-manno-heptose7-phosphate | cytosol | 5.3.1.28 | unknown gene | -
D-glycero-D-manno-heptose 7-phosphate kinase | ATP + D-Glycero-D-manno-heptose7-phosphate => ADP + D-Glycero-D-manno-heptose1-7-bisphosphate | cytosol | 2.7.1.167 | unknown gene | -
D-glycero-D-manno-heptose 1,7-bisphosphate phosphatase | H2O + D-Glycero-D-manno-heptose1-7-bisphosphate => H+ + Phosphate + D-Glycero-D-manno-heptose1-phosphate | cytosol | 3.1.3.82 | unknown gene | -
D-glycero-D-manno-hepose 1-phosphate adenyltransferase | ATP + D-Glycero-D-manno-heptose1-phosphate => PPi + ADP-D-glycero-D-manno-heptose | cytosol | 2.7.7.70 | unknown gene | -
ADP-D-glycero-D-manno-heptose 6-epimerase | ADP-D-glycero-D-manno-heptose => ADP-L-glycero-D-manno-heptose | cytosol | 5.1.3.20 | unknown gene | -
2-Dehydro-3-deoxy-D-octonate-8-phosphate | H2O + Phosphoenolpyruvate + D-Arabinose5-phosphate => H+ + Phosphate + 3-Deoxy-D-manno-octulosonate8-phosphate | cytosol | 2.5.1.55, 4.1.2.16 | Annotated_BL225C.CDS.8211 | -
3-Deoxy-D-manno-octulosonate-8-phosphate 8-phosphohydrolase | H2O + 3-Deoxy-D-manno-octulosonate8-phosphate => H+ + Phosphate + KDO | cytosol | 3.1.3.45 | unknown gene | -
CTP:3-deoxy-D-manno-octulosonate cytidylyltransferase | KDO + CTP => PPi + CMP-KDO | cytosol | 2.7.7.38 | Annotated_BL225C.CDS.10464 | -
3-deoxy-D-manno-octulosonic acid transferase | CMP-KDO + Lipid IV(A) => CMP + KDO-lipid IV(A) | cytosol | 2.4.99.12 | unknown gene | -
3-deoxy-D-manno-octulosonic acid transferase | CMP-KDO + KDO-lipid IV(A) => CMP + kdo2-lipid iva | cytosol | 2.4.99.13 | unknown gene | -
Endotoxin Synthesis (lauroyl transferase) | kdo2-lipid iva + Dodecanoyl-ACP => Lauroyl-KDO2-lipid IV(A) + ACP | cytosol | 2.3.1.-, 2.3.1.241 | Annotated_BL225C.CDS.8882 | -
Endotoxin Synthesis (myristoyl transferase) | Lauroyl-KDO2-lipid IV(A) + Myristoyl-ACP => ACP + kdo2-lipid a | cytosol | 2.3.1.- | unknown gene | -
3 Hydroxytetradecanoly acyl carrier protein UDP N acetyl | HMA + UDP-N-acetylglucosamine => ACP + UDP-3-O-(beta-hydroxymyristoyl)-N-acetylglucosamine | cytosol | 2.3.1.129 | Annotated_BL225C.CDS.8277 | -
UDP-3-O-acetylglucosamine deacetylase | H2O + UDP-3-O-(beta-hydroxymyristoyl)-N-acetylglucosamine <=> Acetate + UDP-3-O-(beta-hydroxymyristoyl)-D-glucosamine | cytosol | 3.5.1.108 | Annotated_BL225C.CDS.9121 | -
UDP-3-O-(3-hydroxymyristoyl)glucosamine acyltransferase | HMA + UDP-3-O-(beta-hydroxymyristoyl)-D-glucosamine => H+ + UDP-2,3-bis(3-hydroxytetradecanoyl)glucosamine + ACP | cytosol | 2.3.1.191 | Annotated_BL225C.CDS.8275 | -
UDP-2,3-bis(3-hydroxytetradecanoyl)glucosamine diphosphatase | H2O + UDP-2,3-bis(3-hydroxytetradecanoyl)glucosamine => UMP + Lipid X | cytosol | 3.6.1.54 | unknown gene | -
UDP-2,3-bis(3-hydroxytetradecanoyl)-beta-D-glucosamine:2,3-bis-(3- | UDP-2,3-bis(3-hydroxytetradecanoyl)glucosamine + Lipid X <=> UDP + Lipid A disaccharide | cytosol | 2.4.1.182 | Annotated_BL225C.CDS.8279 | -
ATP:2,3,2',3'-tetrakis(3-hydroxytetradecanoyl)-D-glucosaminyl-beta- | ATP + Lipid A disaccharide <=> ADP + Lipid IV(A) | cytosol | 2.7.1.130 | Annotated_BL225C.CDS.7569 | -

Subsystem: Lipopolysaccharide biosynthesis